Porphyrin and chlorophyll metabolism in an organism or community that the file does not name
Subsystem of TBE6-bin-01 (celawson87/reverseEcology), a genome-scale metabolic model of an organism or community that the file does not name. It holds 4 reactions and 6 genes.
The model file names no subsystems; reactions are grouped by the subsystem or pathway that their identifiers have in BiGG, VMH, KEGG or MetaCyc, so a group may be only a fragment of its pathway.

1. L-Glutamate:tRNA(Glu) ligase (AMP-forming) (rxn06937_c), EC 6.1.1.17, 6.1.1.24
   ATP + L-Glutamate + tRNA-Glu → PPi + AMP + H+ + L-Glutamyl-tRNA-Glu  (cytosol)
   Genes: TBE6-bin-01_CDS_1603

2. (S)-4-Amino-5-oxopentanoate 4,5-aminomutase (rxn01629_c), EC 5.4.3.8
   5-Aminolevulinate ⇌ L-Glutamate1-semialdehyde  (cytosol)
   Genes: TBE6-bin-01_CDS_1407 or TBE6-bin-01_CDS_2144 or TBE6-bin-01_CDS_2666

3. protoheme IX farnesyltransferase (rxn08707_c), EC 2.5.1.-
   H2O + Heme + Farnesyldiphosphate ⇌ PPi + H+ + hemeO  (cytosol)
   Genes: TBE6-bin-01_CDS_2149

4. cobalt precorrin 5A acylhydrolase (rxn07586_c), EC 3.7.1.12
   H2O + Cobalt-precorrin 5 ⇌ Acetaldehyde + Cobalt-precorrin 5B  (cytosol)
   Genes: TBE6-bin-01_CDS_1709